Glycerolipid metabolism in Saccharomyces cerevisiae S288C (part 2 of 3)
Subsystem of The Consensus Genome-Scale Metabolic Model of Yeast (hongzhonglu/digital_cell_course), a genome-scale metabolic model of Saccharomyces cerevisiae S288C. It holds 365 reactions and 30 genes.

110. PE (1-18:0, 2-16:1) diacylglycerol (1-18:0, 2-18:1) acyltransferase, ER membrane (r_2934), EC 2.3.1.158
   diglyceride (1-18:0, 2-18:1) + phosphatidylethanolamine (1-18:0, 2-16:1) <-> triglyceride (1-18:0, 2-18:1, 3-16:1) + 1-acylglycerophosphoethanolamine (18:0)  (endoplasmic reticulum membrane)
   Genes: LRO1
   Evidence: PMID 22345606

111. PE (1-18:1, 2-16:1) diacylglycerol (1-18:0, 2-18:1) acyltransferase, ER membrane (r_2935), EC 2.3.1.158
   diglyceride (1-18:0, 2-18:1) + phosphatidylethanolamine (1-18:1, 2-16:1) <-> triglyceride (1-18:0, 2-18:1, 3-16:1) + 1-acylglycerophosphoethanolamine (18:1)  (endoplasmic reticulum membrane)
   Genes: LRO1
   Evidence: PMID 22345606

112. PC (1-16:0, 2-16:1) diacylglycerol (1-18:0, 2-18:1) acyltransferase, ER membrane (r_2996), EC 2.3.1.158
   diglyceride (1-18:0, 2-18:1) + phosphatidylcholine (1-16:0, 2-16:1) <-> triglyceride (1-18:0, 2-18:1, 3-16:1) + 1-acylglycerophosphocholine (16:0)  (endoplasmic reticulum membrane)
   Genes: LRO1
   Evidence: PMID 22345606

113. PC (1-16:1, 2-16:1) diacylglycerol (1-18:0, 2-18:1) acyltransferase, ER membrane (r_2997), EC 2.3.1.158
   diglyceride (1-18:0, 2-18:1) + phosphatidylcholine (1-16:1, 2-16:1) <-> triglyceride (1-18:0, 2-18:1, 3-16:1) + 1-acylglycerophosphocholine (16:1)  (endoplasmic reticulum membrane)
   Genes: LRO1
   Evidence: PMID 22345606

114. PC (1-18:1, 2-16:1) diacylglycerol (1-18:0, 2-18:1) acyltransferase, ER membrane (r_2999), EC 2.3.1.158
   diglyceride (1-18:0, 2-18:1) + phosphatidylcholine (1-18:1, 2-16:1) <-> triglyceride (1-18:0, 2-18:1, 3-16:1) + 1-acylglycerophosphocholine (18:1)  (endoplasmic reticulum membrane)
   Genes: LRO1
   Evidence: PMID 22345606

115. PC (1-18:1, 2-18:1) diacylglycerol (1-18:0, 2-18:1) acyltransferase, ER membrane (r_3003), EC 2.3.1.158
   diglyceride (1-18:0, 2-18:1) + phosphatidylcholine (1-18:1, 2-18:1) <-> triglyceride (1-18:0, 2-18:1, 3-18:1) + 1-acylglycerophosphocholine (18:1)  (endoplasmic reticulum membrane)
   Genes: LRO1
   Evidence: PMID 22345606

116. PE (1-16:0, 2-18:1) diacylglycerol (1-18:0, 2-18:1) acyltransferase, ER membrane (r_2936), EC 2.3.1.158
   diglyceride (1-18:0, 2-18:1) + phosphatidylethanolamine (1-16:0, 2-18:1) <-> triglyceride (1-18:0, 2-18:1, 3-18:1) + 1-acylglycerophosphoethanolamine (16:0)  (endoplasmic reticulum membrane)
   Genes: LRO1
   Evidence: PMID 22345606

117. PE (1-16:1, 2-18:1) diacylglycerol (1-18:0, 2-18:1) acyltransferase, ER membrane (r_2937), EC 2.3.1.158
   diglyceride (1-18:0, 2-18:1) + phosphatidylethanolamine (1-16:1, 2-18:1) <-> triglyceride (1-18:0, 2-18:1, 3-18:1) + 1-acylglycerophosphoethanolamine (16:1)  (endoplasmic reticulum membrane)
   Genes: LRO1
   Evidence: PMID 22345606

118. PE (1-18:0, 2-18:1) diacylglycerol (1-18:0, 2-18:1) acyltransferase, ER membrane (r_2938), EC 2.3.1.158
   diglyceride (1-18:0, 2-18:1) + phosphatidylethanolamine (1-18:0, 2-18:1) <-> triglyceride (1-18:0, 2-18:1, 3-18:1) + 1-acylglycerophosphoethanolamine (18:0)  (endoplasmic reticulum membrane)
   Genes: LRO1
   Evidence: PMID 22345606

119. PE (1-18:1, 2-18:1) diacylglycerol (1-18:0, 2-18:1) acyltransferase, ER membrane (r_2939), EC 2.3.1.158
   diglyceride (1-18:0, 2-18:1) + phosphatidylethanolamine (1-18:1, 2-18:1) <-> triglyceride (1-18:0, 2-18:1, 3-18:1) + 1-acylglycerophosphoethanolamine (18:1)  (endoplasmic reticulum membrane)
   Genes: LRO1
   Evidence: PMID 22345606

120. PC (1-16:0, 2-18:1) diacylglycerol (1-18:0, 2-18:1) acyltransferase, ER membrane (r_3000), EC 2.3.1.158
   diglyceride (1-18:0, 2-18:1) + phosphatidylcholine (1-16:0, 2-18:1) <-> triglyceride (1-18:0, 2-18:1, 3-18:1) + 1-acylglycerophosphocholine (16:0)  (endoplasmic reticulum membrane)
   Genes: LRO1
   Evidence: PMID 22345606

121. PC (1-16:1, 2-18:1) diacylglycerol (1-18:0, 2-18:1) acyltransferase, ER membrane (r_3001), EC 2.3.1.158
   diglyceride (1-18:0, 2-18:1) + phosphatidylcholine (1-16:1, 2-18:1) <-> triglyceride (1-18:0, 2-18:1, 3-18:1) + 1-acylglycerophosphocholine (16:1)  (endoplasmic reticulum membrane)
   Genes: LRO1
   Evidence: PMID 22345606

122. PC (1-18:0, 2-18:1) diacylglycerol (1-18:0, 2-18:1) acyltransferase, ER membrane (r_3002), EC 2.3.1.158
   diglyceride (1-18:0, 2-18:1) + phosphatidylcholine (1-18:0, 2-18:1) <-> triglyceride (1-18:0, 2-18:1, 3-18:1) + 1-acylglycerophosphocholine (18:0)  (endoplasmic reticulum membrane)
   Genes: LRO1
   Evidence: PMID 22345606

123. PC (1-18:0, 2-16:1) diacylglycerol (1-18:1, 2-18:1) acyltransferase, ER membrane (r_3006), EC 2.3.1.158
   diglyceride (1-18:1, 2-18:1) + phosphatidylcholine (1-18:0, 2-16:1) <-> triglyceride (1-18:1, 2-18:1, 3-16:1) + 1-acylglycerophosphocholine (18:0)  (endoplasmic reticulum membrane)
   Genes: LRO1
   Evidence: PMID 22345606

124. PE (1-16:0, 2-16:1) diacylglycerol (1-18:1, 2-18:1) acyltransferase, ER membrane (r_2940), EC 2.3.1.158
   diglyceride (1-18:1, 2-18:1) + phosphatidylethanolamine (1-16:0, 2-16:1) <-> triglyceride (1-18:1, 2-18:1, 3-16:1) + 1-acylglycerophosphoethanolamine (16:0)  (endoplasmic reticulum membrane)
   Genes: LRO1
   Evidence: PMID 22345606

125. PE (1-16:1, 2-16:1) diacylglycerol (1-18:1, 2-18:1) acyltransferase, ER membrane (r_2941), EC 2.3.1.158
   diglyceride (1-18:1, 2-18:1) + phosphatidylethanolamine (1-16:1, 2-16:1) <-> triglyceride (1-18:1, 2-18:1, 3-16:1) + 1-acylglycerophosphoethanolamine (16:1)  (endoplasmic reticulum membrane)
   Genes: LRO1
   Evidence: PMID 22345606

126. PE (1-18:0, 2-16:1) diacylglycerol (1-18:1, 2-18:1) acyltransferase, ER membrane (r_2942), EC 2.3.1.158
   diglyceride (1-18:1, 2-18:1) + phosphatidylethanolamine (1-18:0, 2-16:1) <-> triglyceride (1-18:1, 2-18:1, 3-16:1) + 1-acylglycerophosphoethanolamine (18:0)  (endoplasmic reticulum membrane)
   Genes: LRO1
   Evidence: PMID 22345606

127. PE (1-18:1, 2-16:1) diacylglycerol (1-18:1, 2-18:1) acyltransferase, ER membrane (r_2943), EC 2.3.1.158
   diglyceride (1-18:1, 2-18:1) + phosphatidylethanolamine (1-18:1, 2-16:1) <-> triglyceride (1-18:1, 2-18:1, 3-16:1) + 1-acylglycerophosphoethanolamine (18:1)  (endoplasmic reticulum membrane)
   Genes: LRO1
   Evidence: PMID 22345606

128. PC (1-16:0, 2-16:1) diacylglycerol (1-18:1, 2-18:1) acyltransferase, ER membrane (r_3004), EC 2.3.1.158
   diglyceride (1-18:1, 2-18:1) + phosphatidylcholine (1-16:0, 2-16:1) <-> triglyceride (1-18:1, 2-18:1, 3-16:1) + 1-acylglycerophosphocholine (16:0)  (endoplasmic reticulum membrane)
   Genes: LRO1
   Evidence: PMID 22345606

129. PC (1-16:1, 2-16:1) diacylglycerol (1-18:1, 2-18:1) acyltransferase, ER membrane (r_3005), EC 2.3.1.158
   diglyceride (1-18:1, 2-18:1) + phosphatidylcholine (1-16:1, 2-16:1) <-> triglyceride (1-18:1, 2-18:1, 3-16:1) + 1-acylglycerophosphocholine (16:1)  (endoplasmic reticulum membrane)
   Genes: LRO1
   Evidence: PMID 22345606

130. PC (1-18:1, 2-16:1) diacylglycerol (1-18:1, 2-18:1) acyltransferase, ER membrane (r_3007), EC 2.3.1.158
   diglyceride (1-18:1, 2-18:1) + phosphatidylcholine (1-18:1, 2-16:1) <-> triglyceride (1-18:1, 2-18:1, 3-16:1) + 1-acylglycerophosphocholine (18:1)  (endoplasmic reticulum membrane)
   Genes: LRO1
   Evidence: PMID 22345606

131. PC (1-18:1, 2-18:1) diacylglycerol (1-18:1, 2-18:1) acyltransferase, ER membrane (r_3011), EC 2.3.1.158
   diglyceride (1-18:1, 2-18:1) + phosphatidylcholine (1-18:1, 2-18:1) <-> triglyceride (1-18:1, 2-18:1, 3-18:1) + 1-acylglycerophosphocholine (18:1)  (endoplasmic reticulum membrane)
   Genes: LRO1
   Evidence: PMID 22345606

132. PE (1-16:0, 2-18:1) diacylglycerol (1-18:1, 2-18:1) acyltransferase, ER membrane (r_2944), EC 2.3.1.158
   diglyceride (1-18:1, 2-18:1) + phosphatidylethanolamine (1-16:0, 2-18:1) <-> triglyceride (1-18:1, 2-18:1, 3-18:1) + 1-acylglycerophosphoethanolamine (16:0)  (endoplasmic reticulum membrane)
   Genes: LRO1
   Evidence: PMID 22345606

133. PE (1-16:1, 2-18:1) diacylglycerol (1-18:1, 2-18:1) acyltransferase, ER membrane (r_2945), EC 2.3.1.158
   diglyceride (1-18:1, 2-18:1) + phosphatidylethanolamine (1-16:1, 2-18:1) <-> triglyceride (1-18:1, 2-18:1, 3-18:1) + 1-acylglycerophosphoethanolamine (16:1)  (endoplasmic reticulum membrane)
   Genes: LRO1
   Evidence: PMID 22345606

134. PE (1-18:0, 2-18:1) diacylglycerol (1-18:1, 2-18:1) acyltransferase, ER membrane (r_2946), EC 2.3.1.158
   diglyceride (1-18:1, 2-18:1) + phosphatidylethanolamine (1-18:0, 2-18:1) <-> triglyceride (1-18:1, 2-18:1, 3-18:1) + 1-acylglycerophosphoethanolamine (18:0)  (endoplasmic reticulum membrane)
   Genes: LRO1
   Evidence: PMID 22345606

135. PE (1-18:1, 2-18:1) diacylglycerol (1-18:1, 2-18:1) acyltransferase, ER membrane (r_2947), EC 2.3.1.158
   diglyceride (1-18:1, 2-18:1) + phosphatidylethanolamine (1-18:1, 2-18:1) <-> triglyceride (1-18:1, 2-18:1, 3-18:1) + 1-acylglycerophosphoethanolamine (18:1)  (endoplasmic reticulum membrane)
   Genes: LRO1
   Evidence: PMID 22345606

136. PC (1-16:0, 2-18:1) diacylglycerol (1-18:1, 2-18:1) acyltransferase, ER membrane (r_3008), EC 2.3.1.158
   diglyceride (1-18:1, 2-18:1) + phosphatidylcholine (1-16:0, 2-18:1) <-> triglyceride (1-18:1, 2-18:1, 3-18:1) + 1-acylglycerophosphocholine (16:0)  (endoplasmic reticulum membrane)
   Genes: LRO1
   Evidence: PMID 22345606

137. PC (1-16:1, 2-18:1) diacylglycerol (1-18:1, 2-18:1) acyltransferase, ER membrane (r_3009), EC 2.3.1.158
   diglyceride (1-18:1, 2-18:1) + phosphatidylcholine (1-16:1, 2-18:1) <-> triglyceride (1-18:1, 2-18:1, 3-18:1) + 1-acylglycerophosphocholine (16:1)  (endoplasmic reticulum membrane)
   Genes: LRO1
   Evidence: PMID 22345606

138. PC (1-18:0, 2-18:1) diacylglycerol (1-18:1, 2-18:1) acyltransferase, ER membrane (r_3010), EC 2.3.1.158
   diglyceride (1-18:1, 2-18:1) + phosphatidylcholine (1-18:0, 2-18:1) <-> triglyceride (1-18:1, 2-18:1, 3-18:1) + 1-acylglycerophosphocholine (18:0)  (endoplasmic reticulum membrane)
   Genes: LRO1
   Evidence: PMID 22345606

139. diacylglycerol acyltransferase (1-16:0, 2-16:1, 3-18:0), ER membrane (r_2384), EC 2.3.1.20, 2.3.1.22, 2.3.1.26
   stearoyl-CoA + diglyceride (1-16:0, 2-16:1) -> CoA + triglyceride (1-16:0, 2-16:1, 3-18:0)  (endoplasmic reticulum membrane)
   Genes: ARE1 or ARE2 or DGA1
   Evidence: PMID 22345606

140. diacylglycerol acyltransferase (1-16:0, 2-16:1, 3-18:1), ER membrane (r_2392), EC 2.3.1.20, 2.3.1.22, 2.3.1.26
   oleoyl-CoA + diglyceride (1-16:0, 2-16:1) -> CoA + triglyceride (1-16:0, 2-16:1, 3-18:1)  (endoplasmic reticulum membrane)
   Genes: ARE1 or ARE2 or DGA1
   Evidence: PMID 22345606

141. 1-acyl-sn-glycerol-3-phosphate acyltransferase (1-16:0, 2-18:1), ER membrane (r_2333), EC 2.3.1.23, 2.3.1.51
   oleoyl-CoA + 1-acyl-sn-glycerol 3-phosphate (16:0) -> CoA + phosphatidate (1-16:0, 2-18:1)  (endoplasmic reticulum membrane)
   Genes: SLC1 or ALE1
   Evidence: PMID 22345606

142. PA phosphatase (1-16:0, 2-18:1), ER membrane (r_2345), EC 3.1.3.4
   H2O + phosphatidate (1-16:0, 2-18:1) -> 2 H+ + phosphate + diglyceride (1-16:0, 2-18:1)  (endoplasmic reticulum membrane)
   Genes: PAH1
   Evidence: PMID 22345606
   Note: model.S(1281,1037) curated (PR #222)

143. diacylglycerol acyltransferase (1-16:0, 2-18:1, 3-16:0), ER membrane (r_2369), EC 2.3.1.20, 2.3.1.22, 2.3.1.26
   palmitoyl-CoA + diglyceride (1-16:0, 2-18:1) -> CoA + triglyceride (1-16:0, 2-18:1, 3-16:0)  (endoplasmic reticulum membrane)
   Genes: ARE1 or ARE2 or DGA1
   Evidence: PMID 22345606

144. diacylglycerol acyltransferase (1-16:0, 2-18:1, 3-16:1), ER membrane (r_2377), EC 2.3.1.20, 2.3.1.22, 2.3.1.26
   palmitoleoyl-CoA(4-) + diglyceride (1-16:0, 2-18:1) -> CoA + triglyceride (1-16:0, 2-18:1, 3-16:1)  (endoplasmic reticulum membrane)
   Genes: ARE1 or ARE2 or DGA1
   Evidence: PMID 22345606

145. diacylglycerol acyltransferase (1-16:0, 2-18:1, 3-18:0), ER membrane (r_2385), EC 2.3.1.20, 2.3.1.22, 2.3.1.26
   stearoyl-CoA + diglyceride (1-16:0, 2-18:1) -> CoA + triglyceride (1-16:0, 2-18:1, 3-18:0)  (endoplasmic reticulum membrane)
   Genes: ARE1 or ARE2 or DGA1
   Evidence: PMID 22345606

146. diacylglycerol acyltransferase (1-16:0, 2-18:1, 3-18:1), ER membrane (r_2393), EC 2.3.1.20, 2.3.1.22, 2.3.1.26
   oleoyl-CoA + diglyceride (1-16:0, 2-18:1) -> CoA + triglyceride (1-16:0, 2-18:1, 3-18:1)  (endoplasmic reticulum membrane)
   Genes: ARE1 or ARE2 or DGA1
   Evidence: PMID 22345606

147. glycerol-3-phosphate acyltransferase (16:1), ER membrane (r_2309), EC 2.3.1.15, 2.3.1.42
   2 H+ + palmitoleoyl-CoA(4-) + glycerol 3-phosphate -> CoA + 1-acyl-sn-glycerol 3-phosphate (16:1)  (endoplasmic reticulum membrane)
   Genes: SCT1 or GPT2
   Evidence: PMID 22345606
   Note: model.S(1281,1001) curated (PR #222)

148. 1-acyl-sn-glycerol-3-phosphate acyltransferase (1-16:1, 2-16:1), ER membrane (r_2334), EC 2.3.1.23, 2.3.1.51
   palmitoleoyl-CoA(4-) + 1-acyl-sn-glycerol 3-phosphate (16:1) -> CoA + phosphatidate (1-16:1, 2-16:1)  (endoplasmic reticulum membrane)
   Genes: ALE1
   Evidence: PMID 22345606

149. PA phosphatase (1-16:1, 2-16:1), ER membrane (r_2346), EC 3.1.3.4
   H2O + phosphatidate (1-16:1, 2-16:1) -> 2 H+ + phosphate + diglyceride (1-16:1, 2-16:1)  (endoplasmic reticulum membrane)
   Genes: PAH1
   Evidence: PMID 22345606
   Note: model.S(1281,1038) curated (PR #222)

150. diacylglycerol acyltransferase (1-16:1, 2-16:1, 3-16:0), ER membrane (r_2370), EC 2.3.1.20, 2.3.1.22, 2.3.1.26
   palmitoyl-CoA + diglyceride (1-16:1, 2-16:1) -> CoA + triglyceride (1-16:1, 2-16:1, 3-16:0)  (endoplasmic reticulum membrane)
   Genes: ARE1 or ARE2 or DGA1
   Evidence: PMID 22345606

151. diacylglycerol acyltransferase (1-16:1, 2-16:1, 3-16:1), ER membrane (r_2378), EC 2.3.1.20, 2.3.1.22, 2.3.1.26
   palmitoleoyl-CoA(4-) + diglyceride (1-16:1, 2-16:1) -> CoA + triglyceride (1-16:1, 2-16:1, 3-16:1)  (endoplasmic reticulum membrane)
   Genes: ARE1 or ARE2 or DGA1
   Evidence: PMID 22345606

152. diacylglycerol acyltransferase (1-16:1, 2-16:1, 3-18:0), ER membrane (r_2386), EC 2.3.1.20, 2.3.1.22, 2.3.1.26
   stearoyl-CoA + diglyceride (1-16:1, 2-16:1) -> CoA + triglyceride (1-16:1, 2-16:1, 3-18:0)  (endoplasmic reticulum membrane)
   Genes: ARE1 or ARE2 or DGA1
   Evidence: PMID 22345606

153. diacylglycerol acyltransferase (1-16:1, 2-16:1, 3-18:1), ER membrane (r_2394), EC 2.3.1.20, 2.3.1.22, 2.3.1.26
   oleoyl-CoA + diglyceride (1-16:1, 2-16:1) -> CoA + triglyceride (1-16:1, 2-16:1, 3-18:1)  (endoplasmic reticulum membrane)
   Genes: ARE1 or ARE2 or DGA1
   Evidence: PMID 22345606

154. 1-acyl-sn-glycerol-3-phosphate acyltransferase (1-16:1, 2-18:1), ER membrane (r_2335), EC 2.3.1.23, 2.3.1.51
   oleoyl-CoA + 1-acyl-sn-glycerol 3-phosphate (16:1) -> CoA + phosphatidate (1-16:1, 2-18:1)  (endoplasmic reticulum membrane)
   Genes: SLC1 or ALE1
   Evidence: PMID 22345606

155. PA phosphatase (1-16:1, 2-18:1), ER membrane (r_2347), EC 3.1.3.4
   H2O + phosphatidate (1-16:1, 2-18:1) -> 2 H+ + phosphate + diglyceride (1-16:1, 2-18:1)  (endoplasmic reticulum membrane)
   Genes: PAH1
   Evidence: PMID 22345606
   Note: model.S(1281,1039) curated (PR #222)

156. diacylglycerol acyltransferase (1-16:1, 2-18:1, 3-16:0), ER membrane (r_2371), EC 2.3.1.20, 2.3.1.22, 2.3.1.26
   palmitoyl-CoA + diglyceride (1-16:1, 2-18:1) -> CoA + triglyceride (1-16:1, 2-18:1, 3-16:0)  (endoplasmic reticulum membrane)
   Genes: ARE1 or ARE2 or DGA1
   Evidence: PMID 22345606

157. diacylglycerol acyltransferase (1-16:1, 2-18:1, 3-16:1), ER membrane (r_2379), EC 2.3.1.20, 2.3.1.22, 2.3.1.26
   palmitoleoyl-CoA(4-) + diglyceride (1-16:1, 2-18:1) -> CoA + triglyceride (1-16:1, 2-18:1, 3-16:1)  (endoplasmic reticulum membrane)
   Genes: ARE1 or ARE2 or DGA1
   Evidence: PMID 22345606

158. diacylglycerol acyltransferase (1-16:1, 2-18:1, 3-18:0), ER membrane (r_2387), EC 2.3.1.20, 2.3.1.22, 2.3.1.26
   stearoyl-CoA + diglyceride (1-16:1, 2-18:1) -> CoA + triglyceride (1-16:1, 2-18:1, 3-18:0)  (endoplasmic reticulum membrane)
   Genes: ARE1 or ARE2 or DGA1
   Evidence: PMID 22345606

159. diacylglycerol acyltransferase (1-16:1, 2-18:1, 3-18:1), ER membrane (r_2395), EC 2.3.1.20, 2.3.1.22, 2.3.1.26
   oleoyl-CoA + diglyceride (1-16:1, 2-18:1) -> CoA + triglyceride (1-16:1, 2-18:1, 3-18:1)  (endoplasmic reticulum membrane)
   Genes: ARE1 or ARE2 or DGA1
   Evidence: PMID 22345606

160. glycerol-3-phosphate acyltransferase (18:0), ER membrane (r_2310), EC 2.3.1.15, 2.3.1.42
   2 H+ + stearoyl-CoA + glycerol 3-phosphate -> CoA + 1-acyl-sn-glycerol 3-phosphate (18:0)  (endoplasmic reticulum membrane)
   Genes: GPT2
   Evidence: PMID 22345606
   Note: model.S(1281,1002) curated (PR #222)

161. 1-acyl-sn-glycerol-3-phosphate acyltransferase (1-18:0, 2-16:1), ER membrane (r_2336), EC 2.3.1.23, 2.3.1.51
   palmitoleoyl-CoA(4-) + 1-acyl-sn-glycerol 3-phosphate (18:0) -> CoA + phosphatidate (1-18:0, 2-16:1)  (endoplasmic reticulum membrane)
   Genes: ALE1
   Evidence: PMID 22345606

162. PA phosphatase (1-18:0, 2-16:1), ER membrane (r_2348), EC 3.1.3.4
   H2O + phosphatidate (1-18:0, 2-16:1) -> 2 H+ + phosphate + diglyceride (1-18:0, 2-16:1)  (endoplasmic reticulum membrane)
   Genes: PAH1
   Evidence: PMID 22345606
   Note: model.S(1281,1040) curated (PR #222)

163. diacylglycerol acyltransferase (1-18:0, 2-16:1, 3-16:0), ER membrane (r_2372), EC 2.3.1.20, 2.3.1.22, 2.3.1.26
   palmitoyl-CoA + diglyceride (1-18:0, 2-16:1) -> CoA + triglyceride (1-18:0, 2-16:1, 3-16:0)  (endoplasmic reticulum membrane)
   Genes: ARE1 or ARE2 or DGA1
   Evidence: PMID 22345606

164. diacylglycerol acyltransferase (1-18:0, 2-16:1, 3-16:1), ER membrane (r_2380), EC 2.3.1.20, 2.3.1.22, 2.3.1.26
   palmitoleoyl-CoA(4-) + diglyceride (1-18:0, 2-16:1) -> CoA + triglyceride (1-18:0, 2-16:1, 3-16:1)  (endoplasmic reticulum membrane)
   Genes: ARE1 or ARE2 or DGA1
   Evidence: PMID 22345606

165. diacylglycerol acyltransferase (1-18:0, 2-16:1, 3-18:0), ER membrane (r_2388), EC 2.3.1.20, 2.3.1.22, 2.3.1.26
   stearoyl-CoA + diglyceride (1-18:0, 2-16:1) -> CoA + triglyceride (1-18:0, 2-16:1, 3-18:0)  (endoplasmic reticulum membrane)
   Genes: ARE1 or ARE2 or DGA1
   Evidence: PMID 22345606

166. diacylglycerol acyltransferase (1-18:0, 2-16:1, 3-18:1), ER membrane (r_2396), EC 2.3.1.20, 2.3.1.22, 2.3.1.26
   oleoyl-CoA + diglyceride (1-18:0, 2-16:1) -> CoA + triglyceride (1-18:0, 2-16:1, 3-18:1)  (endoplasmic reticulum membrane)
   Genes: ARE1 or ARE2 or DGA1
   Evidence: PMID 22345606

167. 1-acyl-sn-glycerol-3-phosphate acyltransferase (1-18:0, 2-18:1), ER membrane (r_2337), EC 2.3.1.23, 2.3.1.51
   oleoyl-CoA + 1-acyl-sn-glycerol 3-phosphate (18:0) -> CoA + phosphatidate (1-18:0, 2-18:1)  (endoplasmic reticulum membrane)
   Genes: SLC1 or ALE1
   Evidence: PMID 22345606

168. PA phosphatase (1-18:0, 2-18:1), ER membrane (r_2349), EC 3.1.3.4
   H2O + phosphatidate (1-18:0, 2-18:1) -> 2 H+ + phosphate + diglyceride (1-18:0, 2-18:1)  (endoplasmic reticulum membrane)
   Genes: PAH1
   Evidence: PMID 22345606
   Note: model.S(1281,1041) curated (PR #222)

169. diacylglycerol acyltransferase (1-18:0, 2-18:1, 3-16:0), ER membrane (r_2373), EC 2.3.1.20, 2.3.1.22, 2.3.1.26
   palmitoyl-CoA + diglyceride (1-18:0, 2-18:1) -> CoA + triglyceride (1-18:0, 2-18:1, 3-16:0)  (endoplasmic reticulum membrane)
   Genes: ARE1 or ARE2 or DGA1
   Evidence: PMID 22345606

170. diacylglycerol acyltransferase (1-18:0, 2-18:1, 3-16:1), ER membrane (r_2381), EC 2.3.1.20, 2.3.1.22, 2.3.1.26
   palmitoleoyl-CoA(4-) + diglyceride (1-18:0, 2-18:1) -> CoA + triglyceride (1-18:0, 2-18:1, 3-16:1)  (endoplasmic reticulum membrane)
   Genes: ARE1 or ARE2 or DGA1
   Evidence: PMID 22345606

171. diacylglycerol acyltransferase (1-18:0, 2-18:1, 3-18:0), ER membrane (r_2389), EC 2.3.1.20, 2.3.1.22, 2.3.1.26
   stearoyl-CoA + diglyceride (1-18:0, 2-18:1) -> CoA + triglyceride (1-18:0, 2-18:1, 3-18:0)  (endoplasmic reticulum membrane)
   Genes: ARE1 or ARE2 or DGA1
   Evidence: PMID 22345606

172. diacylglycerol acyltransferase (1-18:0, 2-18:1, 3-18:1), ER membrane (r_2397), EC 2.3.1.20, 2.3.1.22, 2.3.1.26
   oleoyl-CoA + diglyceride (1-18:0, 2-18:1) -> CoA + triglyceride (1-18:0, 2-18:1, 3-18:1)  (endoplasmic reticulum membrane)
   Genes: ARE1 or ARE2 or DGA1
   Evidence: PMID 22345606

173. glycerol-3-phosphate acyltransferase (18:1), ER membrane (r_2311), EC 2.3.1.15, 2.3.1.42
   2 H+ + oleoyl-CoA + glycerol 3-phosphate -> CoA + 1-acyl-sn-glycerol 3-phosphate (18:1)  (endoplasmic reticulum membrane)
   Genes: GPT2
   Evidence: PMID 22345606
   Note: model.S(1281,1003) curated (PR #222)

174. 1-acyl-sn-glycerol-3-phosphate acyltransferase (1-18:1, 2-16:1), ER membrane (r_2338), EC 2.3.1.23, 2.3.1.51
   palmitoleoyl-CoA(4-) + 1-acyl-sn-glycerol 3-phosphate (18:1) -> CoA + phosphatidate (1-18:1, 2-16:1)  (endoplasmic reticulum membrane)
   Genes: ALE1
   Evidence: PMID 22345606

175. PA phosphatase (1-18:1, 2-16:1), ER membrane (r_2350), EC 3.1.3.4
   H2O + phosphatidate (1-18:1, 2-16:1) -> 2 H+ + phosphate + diglyceride (1-18:1, 2-16:1)  (endoplasmic reticulum membrane)
   Genes: PAH1
   Evidence: PMID 22345606
   Note: model.S(1281,1042) curated (PR #222)

176. diacylglycerol acyltransferase (1-18:1, 2-16:1, 3-16:0), ER membrane (r_2374), EC 2.3.1.20, 2.3.1.22, 2.3.1.26
   palmitoyl-CoA + diglyceride (1-18:1, 2-16:1) -> CoA + triglyceride (1-18:1, 2-16:1, 3-16:0)  (endoplasmic reticulum membrane)
   Genes: ARE1 or ARE2 or DGA1
   Evidence: PMID 22345606

177. diacylglycerol acyltransferase (1-18:1, 2-16:1, 3-16:1), ER membrane (r_2382), EC 2.3.1.20, 2.3.1.22, 2.3.1.26
   palmitoleoyl-CoA(4-) + diglyceride (1-18:1, 2-16:1) -> CoA + triglyceride (1-18:1, 2-16:1, 3-16:1)  (endoplasmic reticulum membrane)
   Genes: ARE1 or ARE2 or DGA1
   Evidence: PMID 22345606

178. diacylglycerol acyltransferase (1-18:1, 2-16:1, 3-18:0), ER membrane (r_2390), EC 2.3.1.20, 2.3.1.22, 2.3.1.26
   stearoyl-CoA + diglyceride (1-18:1, 2-16:1) -> CoA + triglyceride (1-18:1, 2-16:1, 3-18:0)  (endoplasmic reticulum membrane)
   Genes: ARE1 or ARE2 or DGA1
   Evidence: PMID 22345606

179. diacylglycerol acyltransferase (1-18:1, 2-16:1, 3-18:1), ER membrane (r_2398), EC 2.3.1.20, 2.3.1.22, 2.3.1.26
   oleoyl-CoA + diglyceride (1-18:1, 2-16:1) -> CoA + triglyceride (1-18:1, 2-16:1, 3-18:1)  (endoplasmic reticulum membrane)
   Genes: ARE1 or ARE2 or DGA1
   Evidence: PMID 22345606

180. 1-acyl-sn-glycerol-3-phosphate acyltransferase (1-18:1, 2-18:1), ER membrane (r_2339), EC 2.3.1.23, 2.3.1.51
   oleoyl-CoA + 1-acyl-sn-glycerol 3-phosphate (18:1) -> CoA + phosphatidate (1-18:1, 2-18:1)  (endoplasmic reticulum membrane)
   Genes: SLC1 or ALE1
   Evidence: PMID 22345606

181. PA phosphatase (1-18:1, 2-18:1), ER membrane (r_2351), EC 3.1.3.4
   H2O + phosphatidate (1-18:1, 2-18:1) -> 2 H+ + phosphate + diglyceride (1-18:1, 2-18:1)  (endoplasmic reticulum membrane)
   Genes: PAH1
   Evidence: PMID 22345606
   Note: model.S(1281,1043) curated (PR #222)

182. diacylglycerol acyltransferase (1-18:1, 2-18:1, 3-16:0), ER membrane (r_2375), EC 2.3.1.20, 2.3.1.22, 2.3.1.26
   palmitoyl-CoA + diglyceride (1-18:1, 2-18:1) -> CoA + triglyceride (1-18:1, 2-18:1, 3-16:0)  (endoplasmic reticulum membrane)
   Genes: ARE1 or ARE2 or DGA1
   Evidence: PMID 22345606

183. diacylglycerol acyltransferase (1-18:1, 2-18:1, 3-16:1), ER membrane (r_2383), EC 2.3.1.20, 2.3.1.22, 2.3.1.26
   palmitoleoyl-CoA(4-) + diglyceride (1-18:1, 2-18:1) -> CoA + triglyceride (1-18:1, 2-18:1, 3-16:1)  (endoplasmic reticulum membrane)
   Genes: ARE1 or ARE2 or DGA1
   Evidence: PMID 22345606

184. diacylglycerol acyltransferase (1-18:1, 2-18:1, 3-18:0), ER membrane (r_2391), EC 2.3.1.20, 2.3.1.22, 2.3.1.26
   stearoyl-CoA + diglyceride (1-18:1, 2-18:1) -> CoA + triglyceride (1-18:1, 2-18:1, 3-18:0)  (endoplasmic reticulum membrane)
   Genes: ARE1 or ARE2 or DGA1
   Evidence: PMID 22345606

185. diacylglycerol acyltransferase (1-18:1, 2-18:1, 3-18:1), ER membrane (r_2399), EC 2.3.1.20, 2.3.1.22, 2.3.1.26
   oleoyl-CoA + diglyceride (1-18:1, 2-18:1) -> CoA + triglyceride (1-18:1, 2-18:1, 3-18:1)  (endoplasmic reticulum membrane)
   Genes: ARE1 or ARE2 or DGA1
   Evidence: PMID 22345606

186. dihydroxyacetone phosphate acyltransferase (16:0), ER membrane (r_2312), EC 2.3.1.15, 2.3.1.42
   2 H+ + palmitoyl-CoA + dihydroxyacetone phosphate -> CoA + acylglycerone phosphate (16:0)  (endoplasmic reticulum membrane)
   Genes: SCT1 or GPT2
   Evidence: PMID 22345606
   Note: model.S(1281,1004) curated (PR #222)

187. dihydroxyacetone phosphate acyltransferase (16:1), ER membrane (r_2313), EC 2.3.1.15, 2.3.1.42
   2 H+ + palmitoleoyl-CoA(4-) + dihydroxyacetone phosphate -> CoA + acylglycerone phosphate (16:1)  (endoplasmic reticulum membrane)
   Genes: SCT1 or GPT2
   Evidence: PMID 22345606
   Note: model.S(1281,1005) curated (PR #222)

188. dihydroxyacetone phosphate acyltransferase (18:0), ER membrane (r_2314), EC 2.3.1.15, 2.3.1.42
   2 H+ + stearoyl-CoA + dihydroxyacetone phosphate -> CoA + acylglycerone phosphate (18:0)  (endoplasmic reticulum membrane)
   Genes: GPT2
   Evidence: PMID 22345606
   Note: model.S(1281,1006) curated (PR #222)

189. dihydroxyacetone phosphate acyltransferase (18:1), ER membrane (r_2315), EC 2.3.1.15, 2.3.1.42
   2 H+ + oleoyl-CoA + dihydroxyacetone phosphate -> CoA + acylglycerone phosphate (18:1)  (endoplasmic reticulum membrane)
   Genes: GPT2
   Evidence: PMID 22345606
   Note: model.S(1281,1007) curated (PR #222)

190. glycerol-3-phosphate acyltransferase (16:0), lipid particle (r_2316), EC 2.3.1.15, 2.3.1.42
   glycerol 3-phosphate [lipid particle] + 2 H+ [endoplasmic reticulum membrane] + palmitoyl-CoA [lipid particle] -> CoA [lipid particle] + 1-acyl-sn-glycerol 3-phosphate (16:0) [lipid particle]
   Genes: GPT2
   Evidence: PMID 22345606
   Note: model.S(1281,1008) curated (PR #222)

191. 1-acyl-sn-glycerol-3-phosphate acyltransferase (1-16:0, 2-18:1), lipid particle (r_2340), EC 2.3.1.51, 3.1.1.3
   oleoyl-CoA + 1-acyl-sn-glycerol 3-phosphate (16:0) -> CoA + phosphatidate (1-16:0, 2-18:1)  (lipid particle)
   Genes: SLC1 or TGL4 or TGL5
   Evidence: PMID 22345606

192. glycerol-3-phosphate acyltransferase (16:1), lipid particle (r_2317), EC 2.3.1.15, 2.3.1.42
   glycerol 3-phosphate [lipid particle] + 2 H+ [endoplasmic reticulum membrane] + palmitoleoyl-CoA(4-) [lipid particle] -> CoA [lipid particle] + 1-acyl-sn-glycerol 3-phosphate (16:1) [lipid particle]
   Genes: GPT2
   Evidence: PMID 22345606
   Note: model.S(1281,1009) curated (PR #222)

193. 1-acyl-sn-glycerol-3-phosphate acyltransferase (1-16:1, 2-18:1), lipid particle (r_2341), EC 2.3.1.51, 3.1.1.3
   oleoyl-CoA + 1-acyl-sn-glycerol 3-phosphate (16:1) -> CoA + phosphatidate (1-16:1, 2-18:1)  (lipid particle)
   Genes: SLC1 or TGL4 or TGL5
   Evidence: PMID 22345606

194. glycerol-3-phosphate acyltransferase (18:0), lipid particle (r_2318), EC 2.3.1.15, 2.3.1.42
   glycerol 3-phosphate [lipid particle] + 2 H+ [endoplasmic reticulum membrane] + stearoyl-CoA [lipid particle] -> CoA [lipid particle] + 1-acyl-sn-glycerol 3-phosphate (18:0) [lipid particle]
   Genes: GPT2
   Evidence: PMID 22345606
   Note: model.S(1281,1010) curated (PR #222)

195. 1-acyl-sn-glycerol-3-phosphate acyltransferase (1-18:0, 2-18:1), lipid particle (r_2342), EC 2.3.1.51, 3.1.1.3
   oleoyl-CoA + 1-acyl-sn-glycerol 3-phosphate (18:0) -> CoA + phosphatidate (1-18:0, 2-18:1)  (lipid particle)
   Genes: SLC1 or TGL4 or TGL5
   Evidence: PMID 22345606

196. glycerol-3-phosphate acyltransferase (18:1), lipid particle (r_2319), EC 2.3.1.15, 2.3.1.42
   glycerol 3-phosphate [lipid particle] + 2 H+ [endoplasmic reticulum membrane] + oleoyl-CoA [lipid particle] -> CoA [lipid particle] + 1-acyl-sn-glycerol 3-phosphate (18:1) [lipid particle]
   Genes: GPT2
   Evidence: PMID 22345606
   Note: model.S(1281,1011) curated (PR #222)

197. 1-acyl-sn-glycerol-3-phosphate acyltransferase (1-18:1, 2-18:1), lipid particle (r_2343), EC 2.3.1.51, 3.1.1.3
   oleoyl-CoA + 1-acyl-sn-glycerol 3-phosphate (18:1) -> CoA + phosphatidate (1-18:1, 2-18:1)  (lipid particle)
   Genes: SLC1 or TGL4 or TGL5
   Evidence: PMID 22345606

198. dihydroxyacetone phosphate acyltransferase (16:0), lipid particle (r_2320), EC 2.3.1.15, 2.3.1.42
   dihydroxyacetone phosphate + 2 H+ + palmitoyl-CoA -> CoA + acylglycerone phosphate (16:0)  (lipid particle)
   Genes: GPT2
   Evidence: PMID 22345606
   Note: model.S(605,1012) curated (PR #222)

199. dihydroxyacetone phosphate acyltransferase (16:1), lipid particle (r_2321), EC 2.3.1.15, 2.3.1.42
   dihydroxyacetone phosphate + 2 H+ + palmitoleoyl-CoA(4-) -> CoA + acylglycerone phosphate (16:1)  (lipid particle)
   Genes: GPT2
   Evidence: PMID 22345606
   Note: model.S(605,1013) curated (PR #222)

200. dihydroxyacetone phosphate acyltransferase (18:0), lipid particle (r_2322), EC 2.3.1.15, 2.3.1.42
   dihydroxyacetone phosphate + 2 H+ + stearoyl-CoA -> CoA + acylglycerone phosphate (18:0)  (lipid particle)
   Genes: GPT2
   Evidence: PMID 22345606
   Note: model.S(605,1014) curated (PR #222)

201. dihydroxyacetone phosphate acyltransferase (18:1), lipid particle (r_2323), EC 2.3.1.15, 2.3.1.42
   dihydroxyacetone phosphate + 2 H+ + oleoyl-CoA -> CoA + acylglycerone phosphate (18:1)  (lipid particle)
   Genes: GPT2
   Evidence: PMID 22345606
   Note: model.S(605,1015) curated (PR #222)

202. lysoPA phosphatase (16:0), cytoplasm (r_3240)
   H2O + 1-acyl-sn-glycerol 3-phosphate (16:0) -> 2 H+ + phosphate + 1-monoglyceride (16:0)  (cytoplasm)
   Genes: PHM8
   Evidence: PMID 22345606
   Note: model.S(601,1914) curated (PR #222)

203. lysoPA phosphatase (16:1), cytoplasm (r_3241)
   H2O + 1-acyl-sn-glycerol 3-phosphate (16:1) -> 2 H+ + phosphate + 1-monoglyceride (16:1)  (cytoplasm)
   Genes: PHM8
   Evidence: PMID 22345606
   Note: model.S(601,1915) curated (PR #222)

204. lysoPA phosphatase (18:0), cytoplasm (r_3242)
   H2O + 1-acyl-sn-glycerol 3-phosphate (18:0) -> 2 H+ + phosphate + 1-monoglyceride (18:0)  (cytoplasm)
   Genes: PHM8
   Evidence: PMID 22345606
   Note: model.S(601,1916) curated (PR #222)

205. lysoPA phosphatase (18:1), cytoplasm (r_3243)
   H2O + 1-acyl-sn-glycerol 3-phosphate (18:1) -> 2 H+ + phosphate + 1-monoglyceride (18:1)  (cytoplasm)
   Genes: PHM8
   Evidence: PMID 22345606
   Note: model.S(601,1917) curated (PR #222)

206. lysoPA phosphatase (16:0), vacuolar membrane (r_3244), EC 3.1.3.4, 3.1.3.81
   H2O + 1-acyl-sn-glycerol 3-phosphate (16:0) -> phosphate + 2 H+ + 1-monoglyceride (16:0)  (vacuolar membrane)
   Genes: DPP1
   Evidence: PMID 22345606
   Note: model.S(1658,1918) curated (PR #222)

207. lysoPA phosphatase (16:1), vacuolar membrane (r_3245), EC 3.1.3.4, 3.1.3.81
   H2O + 1-acyl-sn-glycerol 3-phosphate (16:1) -> phosphate + 2 H+ + 1-monoglyceride (16:1)  (vacuolar membrane)
   Genes: DPP1
   Evidence: PMID 22345606
   Note: model.S(1658,1919) curated (PR #222)

208. lysoPA phosphatase (18:0), vacuolar membrane (r_3246), EC 3.1.3.4, 3.1.3.81
   H2O + 1-acyl-sn-glycerol 3-phosphate (18:0) -> phosphate + 2 H+ + 1-monoglyceride (18:0)  (vacuolar membrane)
   Genes: DPP1
   Evidence: PMID 22345606
   Note: model.S(1658,1920) curated (PR #222)

209. lysoPA phosphatase (18:1), vacuolar membrane (r_3247), EC 3.1.3.4, 3.1.3.81
   H2O + 1-acyl-sn-glycerol 3-phosphate (18:1) -> phosphate + 2 H+ + 1-monoglyceride (18:1)  (vacuolar membrane)
   Genes: DPP1
   Evidence: PMID 22345606
   Note: model.S(1658,1921) curated (PR #222)

210. lysoPA phosphatase (16:0), Golgi membrane (r_3248), EC 3.1.3.-, 3.1.3.4
   H2O + 1-acyl-sn-glycerol 3-phosphate (16:0) -> phosphate + 2 H+ + 1-monoglyceride (16:0)  (Golgi membrane)
   Genes: LPP1
   Evidence: PMID 22345606
   Note: model.S(1640,1922) curated (PR #222)

211. lysoPA phosphatase (16:1), Golgi membrane (r_3249), EC 3.1.3.-, 3.1.3.4
   H2O + 1-acyl-sn-glycerol 3-phosphate (16:1) -> phosphate + 2 H+ + 1-monoglyceride (16:1)  (Golgi membrane)
   Genes: LPP1
   Evidence: PMID 22345606
   Note: model.S(1640,1923) curated (PR #222)

212. lysoPA phosphatase (18:0), Golgi membrane (r_3250), EC 3.1.3.-, 3.1.3.4
   H2O + 1-acyl-sn-glycerol 3-phosphate (18:0) -> phosphate + 2 H+ + 1-monoglyceride (18:0)  (Golgi membrane)
   Genes: LPP1
   Evidence: PMID 22345606
   Note: model.S(1640,1924) curated (PR #222)

213. lysoPA phosphatase (18:1), Golgi membrane (r_3251), EC 3.1.3.-, 3.1.3.4
   H2O + 1-acyl-sn-glycerol 3-phosphate (18:1) -> phosphate + 2 H+ + 1-monoglyceride (18:1)  (Golgi membrane)
   Genes: LPP1
   Evidence: PMID 22345606
   Note: model.S(1640,1925) curated (PR #222)

214. DAG lipase (1-16:0, 2-18:1), mitochondrion (r_3304), EC 3.1.1.3
   H2O + diglyceride (1-16:0, 2-18:1) -> H+ + 1-monoglyceride (16:0) + oleate  (mitochondrion)
   Genes: TGL2
   Evidence: PMID 22345606

215. DAG lipase (1-16:1, 2-18:1), mitochondrion (r_3305), EC 3.1.1.3
   H2O + diglyceride (1-16:1, 2-18:1) -> H+ + oleate + 1-monoglyceride (16:1)  (mitochondrion)
   Genes: TGL2
   Evidence: PMID 22345606

216. DAG lipase (1-18:0, 2-18:1), mitochondrion (r_3306), EC 3.1.1.3
   H2O + diglyceride (1-18:0, 2-18:1) -> H+ + oleate + 1-monoglyceride (18:0)  (mitochondrion)
   Genes: TGL2
   Evidence: PMID 22345606

217. DAG lipase (1-18:1, 2-18:1), mitochondrion (r_3307), EC 3.1.1.3
   H2O + diglyceride (1-18:1, 2-18:1) -> H+ + oleate + 1-monoglyceride (18:1)  (mitochondrion)
   Genes: TGL2
   Evidence: PMID 22345606

218. PC phospholipase A2 (1-16:0, 2-16:1), lipid particle (r_3316), EC 3.1.1.3
   H2O + phosphatidylcholine (1-16:0, 2-16:1) -> H+ + palmitoleate + 1-acylglycerophosphocholine (16:0)  (lipid particle)
   Genes: TGL4
   Evidence: PMID 22345606

219. PC phospholipase A2 (1-16:1, 2-16:1), lipid particle (r_3317), EC 3.1.1.3
   H2O + phosphatidylcholine (1-16:1, 2-16:1) -> H+ + palmitoleate + 1-acylglycerophosphocholine (16:1)  (lipid particle)
   Genes: TGL4
   Evidence: PMID 22345606

220. PC phospholipase A2 (1-18:0, 2-16:1), lipid particle (r_3318), EC 3.1.1.3
   H2O + phosphatidylcholine (1-18:0, 2-16:1) -> H+ + palmitoleate + 1-acylglycerophosphocholine (18:0)  (lipid particle)
   Genes: TGL4
   Evidence: PMID 22345606

221. PC phospholipase A2 (1-18:1, 2-16:1), lipid particle (r_3319), EC 3.1.1.3
   H2O + phosphatidylcholine (1-18:1, 2-16:1) -> H+ + palmitoleate + 1-acylglycerophosphocholine (18:1)  (lipid particle)
   Genes: TGL4
   Evidence: PMID 22345606

222. PC phospholipase A2 (1-16:0, 2-18:1), lipid particle (r_3320), EC 3.1.1.3
   H2O + phosphatidylcholine (1-16:0, 2-18:1) -> H+ + oleate + 1-acylglycerophosphocholine (16:0)  (lipid particle)
   Genes: TGL4
   Evidence: PMID 22345606

223. PC phospholipase A2 (1-16:1, 2-18:1), lipid particle (r_3321), EC 3.1.1.3
   H2O + phosphatidylcholine (1-16:1, 2-18:1) -> H+ + oleate + 1-acylglycerophosphocholine (16:1)  (lipid particle)
   Genes: TGL4
   Evidence: PMID 22345606

224. PC phospholipase A2 (1-18:0, 2-18:1), lipid particle (r_3322), EC 3.1.1.3
   H2O + phosphatidylcholine (1-18:0, 2-18:1) -> H+ + oleate + 1-acylglycerophosphocholine (18:0)  (lipid particle)
   Genes: TGL4
   Evidence: PMID 22345606

225. PC phospholipase A2 (1-18:1, 2-18:1), lipid particle (r_3323), EC 3.1.1.3
   H2O + phosphatidylcholine (1-18:1, 2-18:1) -> H+ + oleate + 1-acylglycerophosphocholine (18:1)  (lipid particle)
   Genes: TGL4
   Evidence: PMID 22345606

226. PE phospholipase A2 (1-16:0, 2-16:1), lipid particle (r_3324), EC 3.1.1.3
   H2O + phosphatidylethanolamine (1-16:0, 2-16:1) -> H+ + palmitoleate + 1-acylglycerophosphoethanolamine (16:0)  (lipid particle)
   Genes: TGL4
   Evidence: PMID 22345606

227. lysoPE (1-16:0) oleoyl-CoA acyltransferase, lipid particle (r_3312), EC 3.1.1.3
   oleoyl-CoA + 1-acylglycerophosphoethanolamine (16:0) -> CoA + phosphatidylethanolamine (1-16:0, 2-18:1)  (lipid particle)
   Genes: TGL3
   Evidence: PMID 20016004

228. PE phospholipase A2 (1-16:0, 2-18:1), lipid particle (r_3328), EC 3.1.1.3
   H2O + phosphatidylethanolamine (1-16:0, 2-18:1) -> H+ + oleate + 1-acylglycerophosphoethanolamine (16:0)  (lipid particle)
   Genes: TGL4
   Evidence: PMID 22345606

229. PE phospholipase A2 (1-16:1, 2-16:1), lipid particle (r_3325), EC 3.1.1.3
   H2O + phosphatidylethanolamine (1-16:1, 2-16:1) -> H+ + palmitoleate + 1-acylglycerophosphoethanolamine (16:1)  (lipid particle)
   Genes: TGL4
   Evidence: PMID 22345606